Inorganic Ion Transport and Metabolism in an organism or community that the file does not name
Subsystem of SRR9205961.asm1 (Gibbons-Lab/2021_microbiome_course_data), a genome-scale metabolic model of an organism or community that the file does not name. It holds 50 reactions and 35 genes.
The model file names no subsystems; reactions are grouped by the subsystem or pathway that their identifiers have in BiGG, VMH, KEGG or MetaCyc, so a group may be only a fragment of its pathway.

- Calcium [cytosol] + Sodium [periplasm] <-> Calcium [periplasm] + Sodium [cytosol]. Calcium / sodium antiporter (1:1), encoded by k141_1_58.
- ATP [cytosol] + Fe2+ [periplasm] + H2O [cytosol] -> ADP [cytosol] + Fe2+ [cytosol] + H+ [cytosol] + Phosphate [cytosol]. Iron (II) transport via ABC system (periplasm), encoded by k141_45_44 or (k141_55_143 and k141_62_354).
- 4 Fe2+ + 4 H+ + O2 -> 4 Iron (Fe3+) + 2 H2O in the cytosol. Ferroxidase (EC 1.16.3.1), encoded by k141_62_119.
- Fe2+ [periplasm] + H+ [periplasm] -> Fe2+ [cytosol] + H+ [cytosol]. Iron (II) transport in via proton symport (periplasm), encoded by k141_65_2.
- Fe2+ [periplasm] -> Fe2+ [cytosol]. Iron (+2) transport in via permease (no H+), encoded by k141_1_57.
- ATP [cytosol] + Fe(III)dicitrate [periplasm] + H2O [cytosol] -> ADP [cytosol] + 2 Citrate [cytosol] + Iron (Fe3+) [cytosol] + H+ [cytosol] + Phosphate [cytosol]. Iron transport from ferric-dicitrate via ABC system (periplasm), encoded by k141_61_298 or (k141_62_354 and k141_62_355).
- ATP [cytosol] + Fe-enterobactin [periplasm] + H2O [cytosol] -> ADP [cytosol] + Fe-enterobactin [cytosol] + H+ [cytosol] + Phosphate [cytosol]. Fe-enterobactin transport via ABC system (periplasm) (EC 3.6.3.34), encoded by k141_62_354 and k141_62_355.
- 2 Fe-enterobactin + Reduced FMN -> 2 Enterochelin + 2 Fe2+ + FMN C17H19N4O9P + 2 H+ in the cytosol. Fe-enterobactin reduction (Fe(III)-unloading), no gene assigned.
- Enterochelin [periplasm] + H+ [periplasm] -> Enterochelin [extracellular space] + H+ [cytosol]. Enterochelin transport (secretion periplasm), no gene assigned.
- 4 Fe2+ + 4 H+ + O2 -> 4 Iron (Fe3+) + 2 H2O in the periplasm. Ferroxidase (EC 1.16.3.1), no gene assigned.
- ATP [cytosol] + Iron (Fe3+) [periplasm] + H2O [cytosol] -> ADP [cytosol] + Iron (Fe3+) [cytosol] + H+ [cytosol] + Phosphate [cytosol]. Iron (III) transport via ABC system (periplasm to cytoplasm) (EC 3.6.3.30), encoded by k141_55_46 or (k141_55_46 and k141_61_298).
- ATP [cytosol] + H2O [cytosol] + Mercury charged 2 [cytosol] -> ADP [cytosol] + H+ [cytosol] + Mercury charged 2 [periplasm] + Phosphate [cytosol]. Mercury (Hg+2) ABC transporter (periplasm), encoded by k141_62_198 or k141_62_93.
- Magnesium [periplasm] -> Magnesium [cytosol]. Magnesium (+2) transport in via diffusion, encoded by k141_42_105.
- ATP [cytosol] + H2O [cytosol] + Magnesium [periplasm] -> ADP [cytosol] + H+ [cytosol] + Magnesium [cytosol] + Phosphate [cytosol]. Magnesium (Mg+2) ABC transporter (ubtake, periplasm) (EC 3.6.3.2), encoded by k141_1_214 or k141_9_86.
- Nitrous oxide [periplasm] <-> Nitrous oxide [cytosol]. Nitrious oxide transport (diffusion), spontaneous (no gene).
- 2 H+ [periplasm] + Sodium [cytosol] -> 2 H+ [cytosol] + Sodium [periplasm]. Sodium proton antiporter (H:NA is 2) (periplasm), encoded by k141_1_180.
- H+ [periplasm] + Sodium [cytosol] -> H+ [cytosol] + Sodium [periplasm]. Sodium transport out via proton antiport (cytoplasm to periplasm), encoded by k141_1_143 or k141_65_50.
- Ammonium [periplasm] <-> Ammonium [cytosol]. Ammonia reversible transport (periplasm), spontaneous (no gene).
- O2 [periplasm] <-> O2 [cytosol]. O2 transport via diffusion (periplasm), spontaneous (no gene).
- ATP [cytosol] + H2O [cytosol] + Salmochelin-S4-Fe-III [periplasm] -> ADP [cytosol] + H+ [cytosol] + Phosphate [cytosol] + Salmochelin-S4-Fe-III [cytosol]. Salmochelin S4 Fe III transport via ABC system periplasm, encoded by k141_62_354 and k141_62_355.
- Reduced FMN + 2 Salmochelin-S4-Fe-III -> 2 Fe2+ + FMN C17H19N4O9P + 4 H+ + 2 Salmochelin-S4 in the cytosol. Salmochelin S4 Fe III reduction Fe III unloading, no gene assigned.
- H+ [periplasm] + Salmochelin-S4 [periplasm] -> H+ [cytosol] + Salmochelin-S4 [extracellular space]. Salmochelin S4 transport secretion periplasm, no gene assigned.
- H+ [periplasm] + Sulfate [periplasm] -> H+ [cytosol] + Sulfate [cytosol]. Sulfate transport in via proton symport (periplasm to cytoplasm), encoded by k141_65_37.
- ATP [cytosol] + H2O [cytosol] + Sulfate [periplasm] -> ADP [cytosol] + H+ [cytosol] + Phosphate [cytosol] + Sulfate [cytosol]. Sulfate transport via ABC system (periplasm) (EC 3.6.3.25), encoded by k141_11_29 or k141_66_66.
- ATP [cytosol] + H2O [cytosol] + Thiosulfate [periplasm] -> ADP [cytosol] + H+ [cytosol] + Phosphate [cytosol] + Thiosulfate [cytosol]. Thiosulfate transport via ABC system (periplasm) (EC 3.6.3.25), encoded by k141_11_29 or k141_66_66.
- ATP [cytosol] + Cadmium [cytosol] + H2O [cytosol] -> ADP [cytosol] + Cadmium [periplasm] + H+ [cytosol] + Phosphate [cytosol]. Cadmium (Cd+2) ABC transporter (periplasm) (EC 3.6.3.3, 3.6.3.46), encoded by k141_62_198 or k141_62_93.
- Cadmium [periplasm] -> Cadmium [cytosol]. Cadmium (+2) transport in via permease (no H+), encoded by k141_1_57.
- Cadmium [cytosol] + H+ [periplasm] -> Cadmium [periplasm] + H+ [cytosol]. Cadmium (Cd+2) transport out via proton antiport (periplasm), encoded by k141_62_34.
- 2 Chloride [cytosol] + H+ [periplasm] -> 2 Chloride [periplasm] + H+ [cytosol]. Chloride transport out via proton antiport (2:1) (periplasm), encoded by k141_37_82.
- Chloride [periplasm] -> Chloride [cytosol]. Chloride ion transport in via diffusion (periplasm), encoded by k141_37_82.
- ATP [cytosol] + Co2+ [cytosol] + H2O [cytosol] -> ADP [cytosol] + Co2+ [periplasm] + H+ [cytosol] + Phosphate [cytosol]. Cobalt (Co+2) ABC transporter (periplasm), encoded by k141_37_151 or k141_62_198 or k141_62_93.
- Co2+ [periplasm] -> Co2+ [cytosol]. Cobalt transport in via permease (no H+), encoded by k141_1_57 or k141_42_105.
- Co2+ [cytosol] + H+ [periplasm] -> Co2+ [periplasm] + H+ [cytosol]. Cobalt (Co+2) transport out via proton antiport (periplasm), encoded by k141_62_34.
- ATP [cytosol] + Co2+ [periplasm] + H2O [cytosol] -> ADP [cytosol] + Co2+ [cytosol] + H+ [cytosol] + Phosphate [cytosol]. Cobalt II transport via ABC system periplasm I, encoded by k141_37_151 or k141_62_88.
- ATP [cytosol] + Copper [cytosol] + H2O [cytosol] -> ADP [cytosol] + Copper [periplasm] + H+ [cytosol] + Phosphate [cytosol]. Copper (Cu+2) ABC transporter (periplasm) (EC 3.6.3.4), encoded by k141_62_198 or k141_62_93.
- Copper [periplasm] -> Copper [cytosol]. Copper transport in via permease (no H+), encoded by k141_1_57.
- ATP [cytosol] + H2O [cytosol] + Potassium [periplasm] -> ADP [cytosol] + H+ [cytosol] + Potassium [cytosol] + Phosphate [cytosol]. Potassium ABC transporter (periplasm) (EC 3.6.3.10, 3.6.3.12), encoded by (k141_62_197 and k141_62_198) or (k141_62_197 and k141_62_198 and k141_62_199) or (k141_62_197 and k141_62_198 and k141_62_201).
- H+ [periplasm] + Potassium [cytosol] -> H+ [cytosol] + Potassium [periplasm]. Potassium transport out via proton antiport (periplasm), encoded by k141_15_34 or k141_32_14.
- H+ [periplasm] + Potassium [periplasm] -> H+ [cytosol] + Potassium [cytosol]. Potassium transport in via proton symport (periplasm), encoded by k141_55_138 or k141_9_36 or (k141_55_138 and k141_9_36).
- H+ [periplasm] + Manganese [cytosol] -> H+ [cytosol] + Manganese [periplasm]. Manganese (Mn+2) transport out via proton antiport (periplasm), encoded by k141_62_34.
- Manganese [periplasm] -> Manganese [cytosol]. Manganese transport in via permease (no H+), encoded by k141_1_57.
- ATP [cytosol] + H2O [cytosol] + Manganese [periplasm] -> ADP [cytosol] + H+ [cytosol] + Manganese [cytosol] + Phosphate [cytosol]. Manganese Mn2 transport via ABC system periplasm (EC 3.6.3.35), encoded by k141_30_79 or k141_55_203 or (k141_55_143 and k141_55_203) or (k141_55_143 and k141_62_354).
- ATP [cytosol] + H2O [cytosol] + Nickel [cytosol] -> ADP [cytosol] + H+ [cytosol] + Nickel [periplasm] + Phosphate [cytosol]. Nickle (Ni+2) ABC transporter (periplasm) (EC 3.6.3.24), encoded by k141_62_198 or k141_62_93.
- Nickel [periplasm] -> Nickel [cytosol]. Nickel (+2) transport in via permease (no H+), encoded by k141_42_105.
- H+ [periplasm] + Nickel [cytosol] -> H+ [cytosol] + Nickel [periplasm]. Nickle (Ni+2) transport out via proton antiport (periplasm), encoded by k141_62_34.
- ATP [cytosol] + H2O [cytosol] + Nickel [periplasm] -> ADP [cytosol] + H+ [cytosol] + Nickel [cytosol] + Phosphate [cytosol]. Nickel transport via ABC system (uptake, periplasm) (EC 3.6.3.24), encoded by k141_37_151 or k141_47_62.
- ATP [cytosol] + H2O [cytosol] + Zinc [cytosol] -> ADP [cytosol] + H+ [cytosol] + Phosphate [cytosol] + Zinc [periplasm]. Zinc (Zn+2) ABC transporter, efflux (periplasm) (EC 3.6.3.5), encoded by k141_62_198 or k141_62_93.
- Zinc [periplasm] -> Zinc [cytosol]. Zinc transport in via permease (no H+), encoded by k141_1_57.
- H+ [periplasm] + Zinc [cytosol] -> H+ [cytosol] + Zinc [periplasm]. Zinc (Zn+2) transport out via proton antiport (periplasm), encoded by k141_62_34.
- ATP [cytosol] + H2O [cytosol] + Zinc [periplasm] -> ADP [cytosol] + H+ [cytosol] + Phosphate [cytosol] + Zinc [cytosol]. Zinc (Zn+2) transport via ABC system (periplasm) (EC 3.6.3.5), encoded by k141_30_79 or k141_55_203 or (k141_55_143 and k141_55_203).